CS_bin_14_pep (JianfengLiu1/Biohydrogen_GEMs_iMeta): Glutamate metabolism
Organism: an organism or community that the file does not name
5 reactions and 7 genes.
The model file names no subsystems; reactions are grouped by the subsystem or pathway that their identifiers have in BiGG, VMH, KEGG or MetaCyc, so a group may be only a fragment of its pathway.

reaction | equation | compartment | EC | gene rule | PMID
GLUN: Glutaminase | L-Glutamine + H2O -> L-Glutamate + Ammonium | cytosol | 1.4.1.13, 1.4.7.1, 3.5.1.2, 3.5.1.38, 4.3.3.6, 6.3.4.2, 6.3.5.2, 6.3.5.4, 6.3.5.5 | CS_bin_14_GM000707 or CS_bin_14_GM001553 or CS_bin_14_GM001608 or CS_bin_14_GM001609 | -
GLUDxi: Glutamate dehydrogenase  NAD | L-Glutamate + H2O + NAD+ <-> 2-Oxoglutarate + H+ + NADH + Ammonium | cytosol | 1.4.1.2, 1.4.1.3, 1.4.1.4 | CS_bin_14_GM000065 | -
GLUSx: Glutamate synthase  NADH2 | 2-Oxoglutarate + L-Glutamine + H+ + NADH -> 2 L-Glutamate + NAD+ | cytosol | 1.4.1.14 | CS_bin_14_GM000707 | -
GLUSy: Glutamate synthase (NADPH) | 2-Oxoglutarate + L-Glutamine + H+ + NADPH -> 2 L-Glutamate + NADP+ | cytosol | 1.4.1.13 | CS_bin_14_GM000613 or CS_bin_14_GM000707 | -
UDPACGLP: UDP N acetylglucosamine diphosphorylase | N-Acetyl-D-glucosamine 1-phosphate + H+ + UTP <-> Diphosphate + UDP-N-acetyl-D-galactosamine | cytosol | 2.7.7.23 | CS_bin_14_GM000834 | -